lane821s003037_bin.1.p (franciscozorrilla/soil_auxo): Vitamins and Cofactor Biosynthesis
Organism: an organism or community that the file does not name
4 reactions and 3 genes.
The model file names no subsystems; reactions are grouped by the subsystem or pathway that their identifiers have in BiGG, VMH, KEGG or MetaCyc, so a group may be only a fragment of its pathway.

1. Adenosylcobinamide-phosphate synthase, EC 6.3.1.10
   Adenosyl-cobyric acid + 1-Aminopropan-2-ol + ATP → Adenosyl cobinamide + ADP + H+ + Phosphate  (cytosol)
   Genes: NODE_1_length_1559792_cov_424_645268_789
   KEGG R07302; MetaNetX MNXR95438

2. Adenosylcobinamide-phosphate synthase, EC 6.3.1.10
   Adenosyl-cobyric acid + D-1-Aminopropan-2-ol O-phosphate + ATP → Adenosyl cobinamide phosphate + ADP + H+ + Phosphate  (cytosol)
   Genes: NODE_1_length_1559792_cov_424_645268_789
   Rhea 21896, 21897; KEGG R06529; MetaNetX MNXR95439

3. Phosphopantothenate-cysteine ligase, EC 6.3.2.5
   D-4'-Phosphopantothenate + CTP + L-Cysteine → N-((R)-4-Phosphopantothenoyl)-L-cysteine + CDP + H+ + Phosphate  (cytosol)
   Genes: NODE_1_length_1559792_cov_424_645268_450
   MetaNetX MNXR103118

4. Protoporphyrinogen oxidase (anaerobic, menaquinone)
   3 Menaquinone 8 + Protoporphyrinogen IX → 3 Menaquinol 8 + Protoporphyrin  (cytosol)
   Genes: NODE_5_length_507055_cov_421_790113_58
   Rhea 30575, 30576; MetaNetX MNXR103129

Genes: NODE_1_length_1559792_cov_424_645268_789, NODE_1_length_1559792_cov_424_645268_450, NODE_5_length_507055_cov_421_790113_58